One subsystem of Path2Models BMID000000140950, a genome-scale metabolic model of Blastococcus saxobsidens (strain DD2): 4 reactions and 4 genes.
The model assigns no subsystems; reactions are grouped by the KEGG pathway of their KEGG reaction, so a group may be only a fragment of its pathway. Arrows are two-way because the pipeline did not curate directions.

1. ATP:(R)-glycerate 3-phosphotransferase, EC 2.7.1.31
   H(+) + 3-phospho-D-glycerate + ADP <-> D-glycerate + ATP  (intracellular)
   Genes: BLASA_0124
   KEGG R01514

2. acyl-CoA:1-acyl-sn-glycerol-3-phosphate 2-O-acyltransferase, EC 2.3.1.51
   a 1,2-diacylglycerol-3-phosphate + CoA <-> 1-acyl-sn-glycerol 3-phosphate + acyl-CoA  (intracellular)
   Genes: BLASA_0542 or BLASA_2131
   KEGG R02241

3. ATP:glycerol 3-phosphotransferase, EC 2.7.1.30
   H(+) + sn-glycerol 3-phosphate(2-) + ADP <-> ATP + alditol  (intracellular)
   Genes: BLASA_4993
   KEGG R00847

4. sn-glycerol-3-phosphate phosphohydrolase, EC 3.1.3.21
   H2O + sn-glycerol 3-phosphate(2-) <-> alditol + phosphate  (intracellular)
   Genes: BLASA_4993
   KEGG R00841

Genes: BLASA_0124, BLASA_0542, BLASA_2131, BLASA_4993

Subsystem: Glycerolipid metabolism